Carbon metabolism - Mycobacterium tuberculosis CDC1551
KEGG pathway mtc01200
Organism: Mycobacterium tuberculosis CDC1551 (Prokaryotes > Bacteria > Actinomycetota > Mycobacterium)
The steps and any description are KEGG's general ones. This genome's genes are matched to them by orthology.
Class: Pathway map

[Pentose phosphate pathway (Pentose phosphate cycle) (module M00004, complete in this genome)]
1. beta-D-Glucose 6-phosphate => D-Glucono-1,5-lactone 6-phosphate. beta-D-Glucose 6-phosphate + NADP+ <=> D-Glucono-1,5-lactone 6-phosphate + NADPH + H+ (R02736, EC 1.1.1.363, 1.1.1.49). Catalysed by glucose-6-phosphate 1-dehydrogenase: zwf-1 (MT1153), zwf-2 (MT1494). Alternatively: beta-D-Glucose 6-phosphate + NAD+ <=> D-Glucono-1,5-lactone 6-phosphate + NADH + H+ (R10907, EC 1.1.1.363). Catalysed by glucose-6-phosphate 1-dehydrogenase: zwf-1, zwf-2.
2. D-Glucono-1,5-lactone 6-phosphate => 6-Phospho-D-gluconate. D-Glucono-1,5-lactone 6-phosphate + H2O <=> 6-Phospho-D-gluconate (R02035, EC 3.1.1.31). Catalysed by 6-phosphogluconolactonase: MT1492.
3. 6-Phospho-D-gluconate => D-Ribulose 5-phosphate. 6-Phospho-D-gluconate + NADP+ <=> D-Ribulose 5-phosphate + CO2 + NADPH + H+ (R01528, EC 1.1.1.44). Catalysed by 6-phosphogluconate dehydrogenase: MT1154, gnd (MT1892). Alternatively: 6-Phospho-D-gluconate + NAD+ <=> D-Ribulose 5-phosphate + CO2 + NADH + H+ (R10221, EC 1.1.1.343). Catalysed by 6-phosphogluconate dehydrogenase: MT1154, gnd.
4. D-Ribulose 5-phosphate <=> D-Xylulose 5-phosphate (R01529, EC 5.1.3.1). Catalysed by ribulose-phosphate 3-epimerase: rpe (MT1452).
5. From the product of step 3: D-Ribulose 5-phosphate <=> D-Ribose 5-phosphate. D-Ribose 5-phosphate <=> D-Ribulose 5-phosphate (R01056, EC 5.3.1.6). Catalysed by ribose 5-phosphate isomerase B: MT2540.
6. D-Ribose 5-phosphate + D-Xylulose 5-phosphate <=> Sedoheptulose 7-phosphate + D-Glyceraldehyde 3-phosphate. Sedoheptulose 7-phosphate + D-Glyceraldehyde 3-phosphate <=> D-Ribose 5-phosphate + D-Xylulose 5-phosphate (R01641, EC 2.2.1.1). Catalysed by transketolase: tkt (MT1496).
7. Sedoheptulose 7-phosphate + D-Glyceraldehyde 3-phosphate <=> D-Erythrose 4-phosphate + D-Fructose 6-phosphate (R08575, EC 2.2.1.2). Catalysed by transaldolase: tal (MT1495).
8. D-Erythrose 4-phosphate + D-Xylulose 5-phosphate <=> D-Fructose 6-phosphate + D-Glyceraldehyde 3-phosphate. D-Fructose 6-phosphate + D-Glyceraldehyde 3-phosphate <=> D-Erythrose 4-phosphate + D-Xylulose 5-phosphate (R01067, EC 2.2.1.1). Catalysed by transketolase: tkt.
9. D-Fructose 6-phosphate <=> alpha-D-Glucose 6-phosphate. alpha-D-Glucose 6-phosphate <=> D-Fructose 6-phosphate (R13199, EC 5.3.1.9). Catalysed by glucose-6-phosphate isomerase: pgi (MT0972).
10. alpha-D-Glucose 6-phosphate <=> beta-D-Glucose 6-phosphate (R02739, EC 5.3.1.9). Catalysed by glucose-6-phosphate isomerase: pgi.

[Glycolysis (Embden-Meyerhof pathway), glucose => pyruvate (module M00001, complete in this genome)]
1. alpha-D-Glucose => alpha-D-Glucose 6-phosphate. ATP + alpha-D-Glucose <=> ADP + alpha-D-Glucose 6-phosphate (R01786, EC 2.7.1.2). Catalysed by glucokinase: MT0679. Alternatively: Polyphosphate + alpha-D-Glucose <=> Polyphosphate + alpha-D-Glucose 6-phosphate (R02189, EC 2.7.1.63). Catalysed by polyphosphate glucokinase: ppgK (MT2776).
2. alpha-D-Glucose 6-phosphate <=> D-Fructose 6-phosphate. Reaction R13199 (pgi), as in step 9 of module M00004.
3. D-Fructose 6-phosphate => D-Fructose 1,6-bisphosphate. ATP + D-Fructose 6-phosphate <=> ADP + D-Fructose 1,6-bisphosphate (R00756, EC 2.7.1.11). Catalysed by 6-phosphofructokinase 2: MT2088; ATP-dependent phosphofructokinase / diphosphate-dependent phosphofructokinase: pfkA (MT3090).
4. D-Fructose 1,6-bisphosphate <=> Glycerone phosphate + D-Glyceraldehyde 3-phosphate (R01068, EC 4.1.2.13). Catalysed by fructose-bisphosphate aldolase, class II: fba (MT0379).
5. Glycerone phosphate <=> D-Glyceraldehyde 3-phosphate. D-Glyceraldehyde 3-phosphate <=> Glycerone phosphate (R01015, EC 5.3.1.1). Catalysed by triosephosphate isomerase (TIM): tpi (MT1482).
6. D-Glyceraldehyde 3-phosphate <=> 3-Phospho-D-glyceroyl phosphate. D-Glyceraldehyde 3-phosphate + Orthophosphate + NAD+ <=> 3-Phospho-D-glyceroyl phosphate + NADH + H+ (R01061, EC 1.2.1.12). Catalysed by glyceraldehyde 3-phosphate dehydrogenase (phosphorylating): gap (MT1480).
7. 3-Phospho-D-glyceroyl phosphate <=> 3-Phospho-D-glycerate. ATP + 3-Phospho-D-glycerate <=> ADP + 3-Phospho-D-glyceroyl phosphate (R01512, EC 2.7.2.3). Catalysed by phosphoglycerate kinase: pgk (MT1481).
8. 3-Phospho-D-glycerate <=> 2-Phospho-D-glycerate. 2-Phospho-D-glycerate <=> 3-Phospho-D-glycerate (R01518, EC 5.4.2.11). Catalysed by 2,3-bisphosphoglycerate-dependent phosphoglycerate mutase: gpm (MT0508).
9. 2-Phospho-D-glycerate <=> Phosphoenolpyruvate. 2-Phospho-D-glycerate <=> Phosphoenolpyruvate + H2O (R00658, EC 4.2.1.11). Catalysed by enolase 1/2/3: eno (MT1051).
10. Phosphoenolpyruvate => Pyruvate. ATP + Pyruvate <=> ADP + Phosphoenolpyruvate (R00200, EC 2.7.1.40). Catalysed by pyruvate kinase: pyk (MT1653).

[Citrate cycle (TCA cycle, Krebs cycle) (module M00009, complete in this genome)]
1. Acetyl-CoA + Oxaloacetate <=> Citrate. Citrate + CoA <=> Acetyl-CoA + H2O + Oxaloacetate (R00351, EC 2.3.3.1, 2.3.3.5). Catalysed by citrate synthase: gltA-1 (MT0912), gltA-2 (MT0920); 2-methylcitrate synthase: gltA-3 (MT1163).
2. Citrate => Isocitrate. Citrate <=> cis-Aconitate + H2O (R01325, EC 4.2.1.3). Catalysed by aconitate hydratase A / 2-methylisocitrate dehydratase: acnA (MT1522). Then: Isocitrate <=> cis-Aconitate + H2O (R01900, EC 4.2.1.3). Catalysed by aconitate hydratase A / 2-methylisocitrate dehydratase: acnA. Alternatively: Citrate <=> Isocitrate (R01324, EC 4.2.1.3). Catalysed by aconitate hydratase A / 2-methylisocitrate dehydratase: acnA.
3. Isocitrate => 2-Oxoglutarate. Isocitrate + NADP+ <=> Oxalosuccinate + NADPH + H+ (R01899, EC 1.1.1.42). Catalysed by isocitrate dehydrogenase: icd-1 (MT0072), icd-2 (MT3442). Then: Oxalosuccinate <=> 2-Oxoglutarate + CO2 (R00268, EC 1.1.1.42). Catalysed by isocitrate dehydrogenase: icd-1, icd-2. Alternatively: Isocitrate + NADP+ <=> 2-Oxoglutarate + CO2 + NADPH + H+ (R00267, EC 1.1.1.42). Catalysed by isocitrate dehydrogenase: icd-1, icd-2.
4. 2-Oxoglutarate + Enzyme N6-(lipoyl)lysine => [Dihydrolipoyllysine-residue succinyltransferase] S-succinyldihydrolipoyllysine. 2-Oxoglutarate + Thiamin diphosphate <=> 3-Carboxy-1-hydroxypropyl-ThPP + CO2 (R00621, EC 1.2.4.2). Catalysed by multifunctional 2-oxoglutarate metabolism enzyme: sucA (MT1286). Then: 3-Carboxy-1-hydroxypropyl-ThPP + Enzyme N6-(lipoyl)lysine <=> [Dihydrolipoyllysine-residue succinyltransferase] S-succinyldihydrolipoyllysine + Thiamin diphosphate (R03316, EC 1.2.4.2). Catalysed by multifunctional 2-oxoglutarate metabolism enzyme: sucA. Alternatively: 2-Oxoglutarate + Enzyme N6-(lipoyl)lysine <=> [Dihydrolipoyllysine-residue succinyltransferase] S-succinyldihydrolipoyllysine + CO2 (R01700, EC 1.2.4.2). Catalysed by multifunctional 2-oxoglutarate metabolism enzyme: sucA.
5. [Dihydrolipoyllysine-residue succinyltransferase] S-succinyldihydrolipoyllysine => Succinyl-CoA + Enzyme N6-(dihydrolipoyl)lysine. Succinyl-CoA + Enzyme N6-(dihydrolipoyl)lysine <=> CoA + [Dihydrolipoyllysine-residue succinyltransferase] S-succinyldihydrolipoyllysine (R02570, EC 2.3.1.61). Catalysed by multifunctional 2-oxoglutarate metabolism enzyme: sucA.
6. Enzyme N6-(dihydrolipoyl)lysine => Enzyme N6-(lipoyl)lysine. Enzyme N6-(dihydrolipoyl)lysine + NAD+ <=> Enzyme N6-(lipoyl)lysine + NADH + H+ (R07618, EC 1.8.1.4). Catalysed by dihydrolipoyl dehydrogenase: lpdA-1 (MT0478).
- Alternative to steps 4-5: 2-Oxoglutarate <=> Succinyl-CoA. 2 Reduced ferredoxin + Succinyl-CoA + CO2 + 2 H+ <=> 2 Oxidized ferredoxin + 2-Oxoglutarate + CoA (R01197, EC 1.2.7.11, 1.2.7.3). Catalysed by 2-oxoglutarate/2-oxoacid ferredoxin oxidoreductase subunit alpha: MT2530; 2-oxoglutarate/2-oxoacid ferredoxin oxidoreductase subunit beta: MT2529.
7. Succinyl-CoA <=> Succinate. ATP + Succinate + CoA <=> ADP + Orthophosphate + Succinyl-CoA (R00405, EC 6.2.1.5). Catalysed by succinyl-CoA synthetase alpha subunit: sucD (MT0979); succinyl-CoA synthetase beta subunit: sucC (MT0978).
8. Succinate <=> Fumarate. Quinone + Succinate <=> Hydroquinone + Fumarate (R02164, EC 1.3.5.1). Catalysed by succinate dehydrogenase flavoprotein subunit: MT0262, sdhA (MT3419); succinate dehydrogenase iron-sulfur subunit: MT0261, sdhB (MT3420); succinate dehydrogenase cytochrome b subunit: sdhC (MT3417); succinate dehydrogenase membrane anchor subunit: sdhD (MT3418); succinate dehydrogenase flavoprotein subunit: frdA (MT1603); succinate dehydrogenase iron-sulfur subunit: frdB (MT1604); succinate dehydrogenase subunit C: frdC (MT1605); succinate dehydrogenase subunit D: frdD (MT1606).
9. Fumarate <=> (S)-Malate. (S)-Malate <=> Fumarate + H2O (R01082, EC 4.2.1.2). Catalysed by fumarate hydratase, class II: fum (MT1130).
10. (S)-Malate => Oxaloacetate. (S)-Malate + NAD+ <=> Oxaloacetate + NADH + H+ (R00342, EC 1.1.1.37). Catalysed by malate dehydrogenase: mdh (MT1278). Alternatively: (S)-Malate + Quinone <=> Oxaloacetate + Hydroquinone (R00361, EC 1.1.5.4). Catalysed by malate dehydrogenase (quinone): yojH (MT2918).

[Methylcitrate cycle (module M00982, complete in this genome)]
1. Oxaloacetate + Propanoyl-CoA <=> 2-Methylcitrate. 2-Methylcitrate + CoA <=> Propanoyl-CoA + Oxaloacetate + H2O (R00931, EC 2.3.3.5). Catalysed by 2-methylcitrate synthase: gltA-3.
2. 2-Methylcitrate => 2-Methyl-trans-aconitate. Reaction R11263. No gene is listed for this step.
3. 2-Methyl-trans-aconitate => (Z)-But-2-ene-1,2,3-tricarboxylate. Reaction R11264. No gene is listed for this step.
- Alternative to steps 2-3: 2-Methylcitrate => (Z)-But-2-ene-1,2,3-tricarboxylate. 2-Methylcitrate <=> (Z)-But-2-ene-1,2,3-tricarboxylate + H2O (R04424, EC 4.2.1.79). Catalysed by 2-methylcitrate dehydratase: MT1162.
4. (Z)-But-2-ene-1,2,3-tricarboxylate <=> (2S,3R)-3-Hydroxybutane-1,2,3-tricarboxylate. (2S,3R)-3-Hydroxybutane-1,2,3-tricarboxylate <=> (Z)-But-2-ene-1,2,3-tricarboxylate + H2O (R04425, EC 4.2.1.99). Catalysed by aconitate hydratase A / 2-methylisocitrate dehydratase: acnA.
5. (2S,3R)-3-Hydroxybutane-1,2,3-tricarboxylate <=> Succinate. (2S,3R)-3-Hydroxybutane-1,2,3-tricarboxylate <=> Pyruvate + Succinate (R00409, EC 4.1.3.30). Catalysed by isocitrate/methylisocitrate lyase: aceA-1 (MT0483), aceA-2 (MT1966).
6. Succinate <=> Fumarate. Reaction R02164 (MT0262, sdhA, MT0261, sdhB, sdhC, sdhD, frdA, frdB, frdC, frdD), as in step 8 of module M00009.
7. Fumarate <=> (S)-Malate. Reaction R01082 (fum), as in step 9 of module M00009.
8. (S)-Malate => Oxaloacetate. Reaction R00342 (mdh), as in step 10 of module M00009. Alternatively: Reaction R00361 (yojH), as in step 10 of module M00009.

[Glyoxylate cycle (module M00012, complete in this genome)]
1. Acetyl-CoA + Oxaloacetate <=> Citrate. Reaction R00351 (gltA-1, gltA-2, gltA-3), as in step 1 of module M00009.
2. Citrate => cis-Aconitate. Reaction R01325 (acnA), as in step 2 of module M00009.
3. cis-Aconitate => Isocitrate. Reaction R01900 (acnA), as in step 2 of module M00009.
4. Isocitrate => Glyoxylate. Isocitrate <=> Succinate + Glyoxylate (R00479, EC 4.1.3.1). Catalysed by isocitrate/methylisocitrate lyase: aceA-1, aceA-2.
5. Acetyl-CoA + Glyoxylate <=> (S)-Malate. (S)-Malate + CoA <=> Acetyl-CoA + H2O + Glyoxylate (R00472, EC 2.3.3.9). Catalysed by malate synthase: aceB (MT1885).
6. (S)-Malate <=> Oxaloacetate. Reaction R00342 (mdh), as in step 10 of module M00009.

[Glycine cleavage system (module M00621, complete in this genome)]
1. Glycine + Lipoylprotein <=> [Protein]-S8-aminomethyldihydrolipoyllysine + CO2 (R03425, EC 1.4.4.2). Catalysed by glycine cleavage system P protein (glycine dehydrogenase): gcvP (MT1880).
2. [Protein]-S8-aminomethyldihydrolipoyllysine + Tetrahydrofolate <=> Dihydrolipoylprotein + 5,10-Methylenetetrahydrofolate + Ammonia (R04125, EC 2.1.2.10). Catalysed by glycine cleavage system T protein (aminomethyltransferase): gcvT (MT2267).
3. Dihydrolipoylprotein => Lipoylprotein. Dihydrolipoylprotein + NAD+ <=> Lipoylprotein + NADH + H+ (R03815, EC 1.8.1.4). Catalysed by dihydrolipoyl dehydrogenase: lpdA-1.
4. From the substrate of step 2: Glycine + Tetrahydrofolate => Ammonia + 5,10-Methylenetetrahydrofolate. Glycine + Tetrahydrofolate + NAD+ <=> 5,10-Methylenetetrahydrofolate + Ammonia + CO2 + NADH + H+ (R01221, EC 1.4.1.27). Catalysed by glycine cleavage system P protein (glycine dehydrogenase): gcvP; dihydrolipoyl dehydrogenase: lpdA-1; glycine cleavage system T protein (aminomethyltransferase): gcvT; glycine cleavage system H protein: gcvH (MT1874).

[Serine biosynthesis, glycerate-3P => serine (module M00020, complete in this genome)]
1. 3-Phospho-D-glycerate => 3-Phosphonooxypyruvate. 3-Phospho-D-glycerate + NAD+ <=> 3-Phosphonooxypyruvate + NADH + H+ (R01513, EC 1.1.1.95). Catalysed by D-3-phosphoglycerate dehydrogenase / 2-oxoglutarate reductase: MT0753, serA (MT3074).
2. 3-Phosphonooxypyruvate => O-Phospho-L-serine. O-Phospho-L-serine + 2-Oxoglutarate <=> 3-Phosphonooxypyruvate + L-Glutamate (R04173, EC 2.6.1.52). Catalysed by phosphoserine aminotransferase: MT0907.
3. O-Phospho-L-serine => L-Serine. O-Phospho-L-serine + H2O <=> L-Serine + Orthophosphate (R00582, EC 3.1.3.3). Catalysed by phosphoserine phosphatase: serB (MT3127).

[Propanoyl-CoA metabolism, propanoyl-CoA => succinyl-CoA (module M00741, complete in this genome)]
1. Propanoyl-CoA => (S)-Methylmalonyl-CoA. ATP + Propanoyl-CoA + HCO3- <=> ADP + Orthophosphate + (S)-Methylmalonyl-CoA (R01859, EC 6.4.1.3). Catalysed by propionyl-CoA carboxylase alpha subunit: bccA-1 (MT1001); acetyl-CoA/propionyl-CoA/long-chain acyl-CoA carboxylase, biotin carboxylase, biotin carboxyl carrier protein: bccA-3 (MT3384); acetyl-CoA/propionyl-CoA carboxylase carboxyl transferase subunit: pccB-2 (MT2307); propionyl-CoA/long-chain acyl-CoA carboxylase carboxyl transferase subunit: pccB-4 (MT3379.1); acyl-CoA carboxylase epsilon subunit: MT3380.
2. (S)-Methylmalonyl-CoA => (R)-Methylmalonyl-CoA. (R)-Methylmalonyl-CoA <=> (S)-Methylmalonyl-CoA (R02765, EC 5.1.99.1). Catalysed by methylmalonyl-CoA/ethylmalonyl-CoA epimerase: MT1364.
3. (R)-Methylmalonyl-CoA <=> Succinyl-CoA (R00833, EC 5.4.99.2). Catalysed by methylmalonyl-CoA mutase: mutA (MT1539), mutB (MT1540).

[Cysteine biosynthesis, serine => cysteine (module M00021, complete in this genome)]
1. L-Serine => O-Acetyl-L-serine. L-Serine + Acetyl-CoA <=> O-Acetyl-L-serine + CoA (R00586, EC 2.3.1.30). Catalysed by serine O-acetyltransferase: MT2398.
2. O-Acetyl-L-serine + Hydrogen sulfide => L-Cysteine. O-Acetyl-L-serine + Hydrogen sulfide <=> L-Cysteine + Acetate (R00897, EC 2.5.1.47). Catalysed by cysteine synthase: cysK (MT2397), MT3786.

[Phosphate acetyltransferase-acetate kinase pathway, acetyl-CoA => acetate (module M00579, complete in this genome)]
1. Acetyl-CoA <=> Acetyl phosphate. Acetyl-CoA + Orthophosphate <=> CoA + Acetyl phosphate (R00230, EC 2.3.1.8). Catalysed by phosphate acetyltransferase: pta (MT0421).
2. Acetyl phosphate <=> Acetate. ATP + Acetate <=> ADP + Acetyl phosphate (R00315, EC 2.7.2.1). Catalysed by acetate kinase: ackA (MT0422).

[Reductive pentose phosphate cycle (Calvin cycle) (module M00165, partly present)]
1. CO2 + D-Ribulose 1,5-bisphosphate => 3-Phospho-D-glycerate. Reaction R00024. No gene is listed for this step.
2. 3-Phospho-D-glycerate <=> 3-Phospho-D-glyceroyl phosphate. Reaction R01512 (pgk), as in step 7 of module M00001.
3. 3-Phospho-D-glyceroyl phosphate <=> D-Glyceraldehyde 3-phosphate. Reaction R01061 (gap), as in step 6 of module M00001.
4. D-Glyceraldehyde 3-phosphate <=> Glycerone phosphate. Reaction R01015 (tpi), as in step 5 of module M00001.
5. D-Glyceraldehyde 3-phosphate + Glycerone phosphate <=> D-Fructose 1,6-bisphosphate. Reaction R01068 (fba), as in step 4 of module M00001.
6. D-Fructose 1,6-bisphosphate => D-Fructose 6-phosphate. D-Fructose 1,6-bisphosphate + H2O <=> D-Fructose 6-phosphate + Orthophosphate (R00762, EC 3.1.3.11). Catalysed by fructose-1,6-bisphosphatase II: glpX (MT1131).
7. D-Fructose 6-phosphate + D-Glyceraldehyde 3-phosphate <=> D-Erythrose 4-phosphate + D-Xylulose 5-phosphate. Reaction R01067 (tkt), as in step 8 of module M00004.
8. D-Erythrose 4-phosphate + Glycerone phosphate => Sedoheptulose 1,7-bisphosphate. Sedoheptulose 1,7-bisphosphate <=> Glycerone phosphate + D-Erythrose 4-phosphate (R01829, EC 4.1.2.13). Catalysed by fructose-bisphosphate aldolase, class II: fba.
9. From the product of step 7: D-Erythrose 4-phosphate + D-Fructose 6-phosphate <=> Sedoheptulose 7-phosphate + D-Glyceraldehyde 3-phosphate. Reaction R08575 (tal), as in step 7 of module M00004.
10. From the product of step 8: Sedoheptulose 1,7-bisphosphate => Sedoheptulose 7-phosphate. Reaction R01845. No gene is listed for this step.
11. Sedoheptulose 7-phosphate + D-Glyceraldehyde 3-phosphate <=> D-Ribose 5-phosphate + D-Xylulose 5-phosphate. Reaction R01641 (tkt), as in step 6 of module M00004.
12. D-Ribose 5-phosphate <=> D-Ribulose 5-phosphate. Reaction R01056 (MT2540), as in step 5 of module M00004.
13. From the product of step 11: D-Xylulose 5-phosphate <=> D-Ribulose 5-phosphate. Reaction R01529 (rpe), as in step 4 of module M00004.
14. D-Ribulose 5-phosphate => D-Ribulose 1,5-bisphosphate. Reaction R01523. No gene is listed for this step.

[Reductive citrate cycle (Arnon-Buchanan cycle) (module M00173, partly present)]
1. Acetyl-CoA <=> Pyruvate. 2 Reduced ferredoxin + Acetyl-CoA + CO2 + 2 H+ <=> 2 Oxidized ferredoxin + Pyruvate + CoA (R01196, EC 1.2.7.11). Catalysed by 2-oxoglutarate/2-oxoacid ferredoxin oxidoreductase subunit alpha: MT2530; 2-oxoglutarate/2-oxoacid ferredoxin oxidoreductase subunit beta: MT2529.
2. Pyruvate => Phosphoenolpyruvate. ATP + Pyruvate + Orthophosphate <=> AMP + Phosphoenolpyruvate + Diphosphate (R00206, EC 2.7.9.1). Catalysed by pyruvate, orthophosphate dikinase: MT1159.
3. Phosphoenolpyruvate => Oxaloacetate. Reaction R00345. No gene is listed for this step.
- Alternative to steps 2-3: Pyruvate => Oxaloacetate. ATP + Pyruvate + HCO3- <=> ADP + Orthophosphate + Oxaloacetate (R00344, EC 6.4.1.1). Catalysed by pyruvate carboxylase: pca (MT3045).
4. Oxaloacetate <=> (S)-Malate. Reaction R00342 (mdh), as in step 10 of module M00009.
5. (S)-Malate <=> Fumarate. Reaction R01082 (fum), as in step 9 of module M00009.
6. Fumarate <=> Succinate. Reaction R02164 (MT0262, sdhA, MT0261, sdhB, sdhC, sdhD, frdA, frdB, frdC, frdD), as in step 8 of module M00009.
7. Succinate <=> Succinyl-CoA. Reaction R00405 (sucD, sucC), as in step 7 of module M00009.
8. Succinyl-CoA <=> 2-Oxoglutarate. Reaction R01197 (MT2530, MT2529), as in the alternative to steps 4-5 of module M00009.
9. 2-Oxoglutarate <=> Isocitrate. Reaction R00267 (icd-1, icd-2), as in step 3 of module M00009.
10. Isocitrate => cis-Aconitate. Reaction R01900 (acnA), as in step 2 of module M00009.
11. cis-Aconitate => Citrate. Reaction R01325 (acnA), as in step 2 of module M00009.
12. Citrate => (3S)-Citryl-CoA. Reaction R01322. No gene is listed for this step.
13. (3S)-Citryl-CoA => Oxaloacetate + Acetyl-CoA. Reaction R00354. No gene is listed for this step.

[Further reactions]
- Acetyl-CoA => Malonyl-CoA. ATP + Acetyl-CoA + HCO3- <=> ADP + Orthophosphate + Malonyl-CoA (R00742, EC 6.4.1.2). Catalysed by acetyl-CoA carboxylase biotin carboxyl carrier protein: MT3317; acetyl-CoA/propionyl-CoA/long-chain acyl-CoA carboxylase, biotin carboxylase, biotin carboxyl carrier protein: bccA-3; acetyl-CoA/propionyl-CoA carboxylase carboxyl transferase subunit: pccB-2.
- 3-Hydroxypropionyl-CoA => Propenoyl-CoA. 3-Hydroxypropionyl-CoA <=> Propenoyl-CoA + H2O (R03045, EC 4.2.1.17). Catalysed by 3-hydroxyacyl-CoA dehydrogenase / enoyl-CoA hydratase / 3-hydroxybutyryl-CoA epimerase: MT0883.
- Crotonoyl-CoA <=> (S)-3-Hydroxybutanoyl-CoA. (S)-3-Hydroxybutanoyl-CoA <=> Crotonoyl-CoA + H2O (R03026, EC 4.2.1.17). Catalysed by 3-hydroxyacyl-CoA dehydrogenase / enoyl-CoA hydratase / 3-hydroxybutyryl-CoA epimerase: MT0883.
- (S)-3-Hydroxybutanoyl-CoA <=> Acetoacetyl-CoA. (S)-3-Hydroxybutanoyl-CoA + NAD+ <=> Acetoacetyl-CoA + NADH + H+ (R01975, EC 1.1.1.35). Catalysed by 3-hydroxyacyl-CoA dehydrogenase / enoyl-CoA hydratase / 3-hydroxybutyryl-CoA epimerase: MT0883.
- Acetoacetyl-CoA <=> Acetyl-CoA. 2 Acetyl-CoA <=> CoA + Acetoacetyl-CoA (R00238, EC 2.3.1.16, 2.3.1.9). Catalysed by acetyl-CoA C-acetyltransferase: MT0257, MT0882, MT0939, MT1104, phbA (MT1365), MT3623, MT3650, MT3660.
- (2S)-Ethylmalonyl-CoA <=> (2R)-Ethylmalonyl-CoA (R09979, EC 5.1.99.1). Catalysed by methylmalonyl-CoA/ethylmalonyl-CoA epimerase: MT1364.
- Glycine => L-Serine. 5,10-Methylenetetrahydrofolate + Glycine + H2O <=> Tetrahydrofolate + L-Serine (R00945, EC 2.1.2.1). Catalysed by glycine hydroxymethyltransferase: glyA-1 (MT0076), glyA-2 (MT1125).
- (S)-Malate <=> Pyruvate. (S)-Malate + NAD+ <=> Pyruvate + CO2 + NADH + H+ (R00214, EC 1.1.1.38). Catalysed by malate dehydrogenase (oxaloacetate-decarboxylating): sfcA (MT2394).
- Acetate => Acetyl-CoA. ATP + Acetate + CoA <=> AMP + Diphosphate + Acetyl-CoA (R00235, EC 6.2.1.1). Catalysed by acetyl-CoA synthetase: acs (MT3768).
- 10-Formyltetrahydrofolate => 5,10-Methenyltetrahydrofolate. 5,10-Methenyltetrahydrofolate + H2O <=> 10-Formyltetrahydrofolate + H+ (R01655, EC 3.5.4.9). Catalysed by methylenetetrahydrofolate dehydrogenase (NADP+) / methenyltetrahydrofolate cyclohydrolase: folD (MT3464).
- 5,10-Methenyltetrahydrofolate => 5,10-Methylenetetrahydrofolate. 5,10-Methylenetetrahydrofolate + NADP+ <=> 5,10-Methenyltetrahydrofolate + NADPH (R01220, EC 1.5.1.5). Catalysed by methylenetetrahydrofolate dehydrogenase (NADP+) / methenyltetrahydrofolate cyclohydrolase: folD.
- 3-Oxopropanoate => Acetyl-CoA. 3-Oxopropanoate + CoA + NAD+ <=> Acetyl-CoA + CO2 + NADH + H+ (R00705, EC 1.2.1.18, 1.2.1.27). Catalysed by malonate-semialdehyde dehydrogenase (acetylating) / methylmalonate-semialdehyde dehydrogenase: mmsA (MT0777).
- 3-Oxopropanoate => Acetyl-CoA. 3-Oxopropanoate + CoA + NADP+ <=> Acetyl-CoA + CO2 + NADPH + H+ (R00706, EC 1.2.1.18). Catalysed by malonate-semialdehyde dehydrogenase (acetylating) / methylmalonate-semialdehyde dehydrogenase: mmsA.
- D-Ribose 5-phosphate <=> 5-Phospho-alpha-D-ribose 1-diphosphate. ATP + D-Ribose 5-phosphate <=> AMP + 5-Phospho-alpha-D-ribose 1-diphosphate (R01049, EC 2.7.6.1). Catalysed by ribose-phosphate pyrophosphokinase: prsA (MT1045).
- Pyruvate => Acetyl-CoA. Pyruvate + CoA + NAD+ <=> Acetyl-CoA + CO2 + NADH + H+ (R00209, EC 1.2.1.104). Catalysed by pyruvate dehydrogenase E1 component: aceE (MT2301); dihydrolipoyl dehydrogenase: lpdA-1; pyruvate dehydrogenase E2 component (dihydrolipoyllysine-residue acetyltransferase): MT2272.
- (S)-3-Hydroxybutanoyl-CoA <=> Acetoacetyl-CoA. (S)-3-Hydroxybutanoyl-CoA + NADP+ <=> Acetoacetyl-CoA + NADPH + H+ (R01976, EC 1.1.1.157). Catalysed by 3-hydroxybutyryl-CoA dehydrogenase: MT0484, MT1754.
- 2-Oxoglutarate => Succinyl-CoA. 2-Oxoglutarate + CoA + NAD+ <=> Succinyl-CoA + CO2 + NADH + H+ (R08549, EC 1.2.1.105). Catalysed by dihydrolipoyl dehydrogenase: lpdA-1; multifunctional 2-oxoglutarate metabolism enzyme: sucA.
- alpha-D-Glucose 6-phosphate <=> beta-D-Fructose 6-phosphate (R02740, EC 5.3.1.9). Catalysed by glucose-6-phosphate isomerase: pgi.
- L-Serine => Ammonia + Pyruvate. L-Serine <=> Pyruvate + Ammonia (R00220, EC 4.3.1.17, 4.3.1.19). Catalysed by L-serine dehydratase: sdaA (MT0075); threonine dehydratase: ilvA (MT1610).
- Formaldehyde => Formate. S-(Hydroxymethyl)glutathione + NAD+ <=> S-Formylglutathione + NADH + H+ (R06983, EC 1.1.1.284). Catalysed by S-(hydroxymethyl)glutathione dehydrogenase / alcohol dehydrogenase: MT0786.

[Modules complete in this genome]
- Serine biosynthesis, glycerate-3P => serine (M00020)
- Cysteine biosynthesis, serine => cysteine (M00021)
- Citrate cycle, first carbon oxidation, oxaloacetate => 2-oxoglutarate (M00010)
- Citrate cycle, second carbon oxidation, 2-oxoglutarate => oxaloacetate (M00011)
- Glyoxylate cycle (M00012)
- Glycolysis, core module involving three-carbon compounds (M00002)
- Pentose phosphate pathway (Pentose phosphate cycle) (M00004)
- PRPP biosynthesis, ribose-5P => PRPP (M00005)
- Pentose phosphate pathway, oxidative phase, glucose-6P => ribulose-5P (M00006)
- Glycolysis (Embden-Meyerhof pathway), glucose => pyruvate (M00001)
- Pentose phosphate pathway, non-oxidative phase, fructose-6P => ribose-5P (M00007)
- Citrate cycle (TCA cycle, Krebs cycle) (M00009)
- Propanoyl-CoA metabolism, propanoyl-CoA => succinyl-CoA (M00741)
- Glycine cleavage system (M00621)
- Phosphate acetyltransferase-acetate kinase pathway, acetyl-CoA => acetate (M00579)
- Pyruvate oxidation, pyruvate => acetyl-CoA (M00307)
- Methylcitrate cycle (M00982)
